Pyruvate metabolism - Tetragenococcus halophilus YJ1
KEGG pathway tey00620
Organism: Tetragenococcus halophilus YJ1 (Prokaryotes > Bacteria > Bacilli > Tetragenococcus)
The steps and any description are KEGG's general ones. This genome's genes are matched to them by orthology.
Class: Metabolism > Carbohydrate metabolism

Pyruvate oxidation, pyruvate => acetyl-CoA (module M00307, complete in this genome):
Step 1: Pyruvate + Thiamin diphosphate => 2-(alpha-Hydroxyethyl)thiamine diphosphate. Pyruvate + Thiamin diphosphate <=> 2-(alpha-Hydroxyethyl)thiamine diphosphate + CO2 (R00014, EC 1.2.4.1). Catalysed by pyruvate dehydrogenase E1 component subunit alpha: pdhA (GLW17_01565); pyruvate dehydrogenase E1 component subunit beta: GLW17_01560.
Step 2: 2-(alpha-Hydroxyethyl)thiamine diphosphate + Enzyme N6-(lipoyl)lysine <=> [Dihydrolipoyllysine-residue acetyltransferase] S-acetyldihydrolipoyllysine + Thiamin diphosphate (R03270, EC 1.2.4.1). Catalysed by pyruvate dehydrogenase E1 component subunit alpha: pdhA; pyruvate dehydrogenase E1 component subunit beta: GLW17_01560.
Step 3: [Dihydrolipoyllysine-residue acetyltransferase] S-acetyldihydrolipoyllysine <=> Acetyl-CoA + Enzyme N6-(dihydrolipoyl)lysine. Acetyl-CoA + Enzyme N6-(dihydrolipoyl)lysine <=> CoA + [Dihydrolipoyllysine-residue acetyltransferase] S-acetyldihydrolipoyllysine (R02569, EC 2.3.1.12). Catalysed by pyruvate dehydrogenase E2 component (dihydrolipoyllysine-residue acetyltransferase): GLW17_01555.
Alternative to steps 1-3: Pyruvate => Acetyl-CoA. Pyruvate + CoA + NAD+ <=> Acetyl-CoA + CO2 + NADH + H+ (R00209, EC 1.2.1.104). Catalysed by pyruvate dehydrogenase E1 component subunit alpha: pdhA; pyruvate dehydrogenase E1 component subunit beta: GLW17_01560; dihydrolipoyl dehydrogenase: lpdA (GLW17_01550); pyruvate dehydrogenase E2 component (dihydrolipoyllysine-residue acetyltransferase): GLW17_01555. Alternatively: 2 Reduced ferredoxin + Acetyl-CoA + CO2 + 2 H+ <=> 2 Oxidized ferredoxin + Pyruvate + CoA (R01196, EC 1.2.7.1). Catalysed by pyruvate-ferredoxin/flavodoxin oxidoreductase: nifJ (GLW17_09440). Alternatively: Pyruvate + CoA + Oxidized flavodoxin <=> Acetyl-CoA + CO2 + Reduced flavodoxin (R10866, EC 1.2.8.1). Catalysed by pyruvate-ferredoxin/flavodoxin oxidoreductase: nifJ.
Step 4: Enzyme N6-(dihydrolipoyl)lysine <=> Enzyme N6-(lipoyl)lysine. Enzyme N6-(dihydrolipoyl)lysine + NAD+ <=> Enzyme N6-(lipoyl)lysine + NADH + H+ (R07618, EC 1.8.1.4). Catalysed by dihydrolipoyl dehydrogenase: lpdA.

Phosphate acetyltransferase-acetate kinase pathway, acetyl-CoA => acetate (module M00579, complete in this genome):
Step 1: Acetyl-CoA <=> Acetyl phosphate. Acetyl-CoA + Orthophosphate <=> CoA + Acetyl phosphate (R00230, EC 2.3.1.8). Catalysed by phosphate acetyltransferase: pta (GLW17_11600).
Step 2: Acetyl phosphate <=> Acetate. ATP + Acetate <=> ADP + Acetyl phosphate (R00315, EC 2.7.2.1). Catalysed by acetate kinase: GLW17_05780.

Further reactions:
Pyruvate <=> Phosphoenolpyruvate. ATP + Pyruvate + Orthophosphate <=> AMP + Phosphoenolpyruvate + Diphosphate (R00206, EC 2.7.9.1). Catalysed by pyruvate, orthophosphate dikinase: ppdK (GLW17_07630).
Phosphoenolpyruvate => Pyruvate. ATP + Pyruvate <=> ADP + Phosphoenolpyruvate (R00200, EC 2.7.1.40). Catalysed by pyruvate kinase: pyk (GLW17_10405).
Pyruvate => Acetyl phosphate. Pyruvate + Orthophosphate + Oxygen <=> Acetyl phosphate + Hydrogen peroxide + CO2 (R00207, EC 1.2.3.3). Catalysed by pyruvate oxidase: spxB (GLW17_09445).
Acetyl phosphate => Acetate. Acetyl phosphate + H2O <=> Acetate + Orthophosphate (R00317, EC 3.6.1.7). Catalysed by acylphosphatase: GLW17_02390.
Acetyl-CoA + Formate <=> Pyruvate. Acetyl-CoA + Formate <=> CoA + Pyruvate (R00212, EC 2.3.1.54). Catalysed by formate C-acetyltransferase: pflB (GLW17_01700).
(S)-Malate <=> Pyruvate. (S)-Malate + NAD+ <=> Pyruvate + CO2 + NADH + H+ (R00214, EC 1.1.1.38). Catalysed by malate dehydrogenase (oxaloacetate-decarboxylating): GLW17_05100.
Pyruvate => Oxaloacetate. ATP + Pyruvate + HCO3- <=> ADP + Orthophosphate + Oxaloacetate (R00344, EC 6.4.1.1). Catalysed by pyruvate carboxylase: GLW17_01520.
Acetyl-CoA => Malonyl-CoA. ATP + Acetyl-CoA + HCO3- <=> ADP + Orthophosphate + Malonyl-CoA (R00742, EC 6.4.1.2). Catalysed by acetyl-CoA carboxylase, biotin carboxylase subunit: GLW17_11145; acetyl-CoA carboxylase carboxyl transferase subunit alpha: GLW17_11155; acetyl-CoA carboxylase carboxyl transferase subunit beta: GLW17_11150; acetyl-CoA carboxylase biotin carboxyl carrier protein: accB (GLW17_11135).
Oxaloacetate <=> Phosphoenolpyruvate. ATP + Oxaloacetate <=> ADP + Phosphoenolpyruvate + CO2 (R00341, EC 4.1.1.49). Catalysed by phosphoenolpyruvate carboxykinase (ATP): GLW17_08735.
Phosphoenolpyruvate => Pyruvate. Nucleoside triphosphate + Pyruvate <=> NDP + Phosphoenolpyruvate (R02320, EC 2.7.1.40). Catalysed by pyruvate kinase: pyk.
Oxaloacetate => Pyruvate. Oxaloacetate + 2 Sodium cation <=> Pyruvate + CO2 + 2 Sodium cation (R12212, EC 7.2.4.2). Catalysed by oxaloacetate decarboxylase (Na+ extruding) subunit alpha: GLW17_10200; carboxybiotin decarboxylase: GLW17_10185.
(S)-Malate <=> Fumarate. (S)-Malate <=> Fumarate + H2O (R01082, EC 4.2.1.2). Catalysed by fumarate hydratase, class II: GLW17_09125.
(S)-Lactate <=> Pyruvate. (S)-Lactate + NAD+ <=> Pyruvate + NADH + H+ (R00703, EC 1.1.1.27). Catalysed by L-lactate dehydrogenase: GLW17_07360, GLW17_07615, GLW17_09110.
Acetaldehyde <=> Acetyl-CoA. Acetaldehyde + CoA + NAD+ <=> Acetyl-CoA + NADH + H+ (R00228, EC 1.2.1.10). Catalysed by acetaldehyde dehydrogenase / alcohol dehydrogenase: adhE (GLW17_04205).
Acetaldehyde <=> Acetate. Acetaldehyde + NAD+ + H2O <=> Acetate + NADH + H+ (R00710, EC 1.2.1.3). Catalysed by aldehyde dehydrogenase (NAD+): GLW17_01075.
Ethanol <=> Acetaldehyde. Ethanol + NAD+ <=> Acetaldehyde + NADH + H+ (R00754, EC 1.1.1.1). Catalysed by acetaldehyde dehydrogenase / alcohol dehydrogenase: adhE.
(R)-S-Lactoylglutathione => (R)-Lactate. (R)-S-Lactoylglutathione + H2O <=> Glutathione + (R)-Lactate (R01736, EC 3.1.2.6). Catalysed by hydroxyacylglutathione hydrolase: gloB (GLW17_03320), GLW17_01155.
(R)-S-Lactoylglutathione <=> Methylglyoxal. (R)-S-Lactoylglutathione <=> Glutathione + Methylglyoxal (R02530, EC 4.4.1.5). Catalysed by lactoylglutathione lyase: GLW17_01480, GLW17_02905, GLW17_03025.

Compounds on the reference map, across all species:
Pyruvate; Acetyl-CoA; Acetate; Oxaloacetate; Succinate; Formate; Thiamin diphosphate; Phosphoenolpyruvate; Malonyl-CoA; Acetaldehyde; Fumarate; (S)-Malate; (S)-Lactate; Acetyl phosphate; (R)-Lactate; Acetoacetyl-CoA; (S)-Lactaldehyde; Ethanol; Methylglyoxal; (R)-Lactaldehyde; (R)-2-Hydroxybutane-1,2,4-tricarboxylate; (R)-2-Ethylmalate; alpha-Isopropylmalate; Acetylenedicarboxylate; (R)-S-Lactoylglutathione; 2-Hydroxyethylenedicarboxylate; 2-(alpha-Hydroxyethyl)thiamine diphosphate; Acetyl adenylate; 2-Propylmalate; Enzyme N6-(lipoyl)lysine; Enzyme N6-(dihydrolipoyl)lysine; [Dihydrolipoyllysine-residue acetyltransferase] S-acetyldihydrolipoyllysine

Modules complete in this genome:
Phosphate acetyltransferase-acetate kinase pathway, acetyl-CoA => acetate (M00579)
Pyruvate oxidation, pyruvate => acetyl-CoA (M00307)

Related pathways:
Glycolysis / Gluconeogenesis; Citrate cycle (TCA cycle); Fatty acid biosynthesis; Alanine, aspartate and glutamate metabolism; Glycine, serine and threonine metabolism; Valine, leucine and isoleucine biosynthesis; Lysine biosynthesis; Glyoxylate and dicarboxylate metabolism; Propanoate metabolism; Butanoate metabolism; Nicotinate and nicotinamide metabolism
